Fructose and mannose metabolism in an organism or community that the file does not name
Subsystem of bin78.mdl (vicru93/Community-scale-metabolic-modelling-in-AD), a genome-scale metabolic model of an organism or community that the file does not name. It holds 3 reactions and 3 genes.
The model file names no subsystems; reactions are grouped by the subsystem or pathway that their identifiers have in BiGG, VMH, KEGG or MetaCyc, so a group may be only a fragment of its pathway.

1. D-Mannose 6-phosphate 1,6-phosphomutase, EC 5.4.2.8
   D-mannose-6-phosphate <-> D-Mannose1-phosphate  (cytosol)
   Genes: bin78.fa_assembly.RAST.CDS.1541_mRNA and bin78.fa_assembly.RAST.CDS.1766 and bin78.fa_assembly.RAST.CDS.1541

2. GTP:alpha-D-mannose-1-phosphate guanylyltransferase, EC 2.7.7.13
   GTP + D-Mannose1-phosphate -> PPi + GDP-mannose  (cytosol)
   Genes: bin78.fa_assembly.RAST.CDS.1766

3. GDP:D-mannose-1-phosphate guanylyltransferase, EC 2.7.7.22
   GDP + D-Mannose1-phosphate -> Phosphate + GDP-mannose  (cytosol)
   Genes: bin78.fa_assembly.RAST.CDS.1766